Pyrimidine metabolism in Haemophilus parainfluenzae (metagenomic species pangenome msp_0881)
Subsystem of Gut microbiome atlas model msp_0881, a genome-scale metabolic model of Haemophilus parainfluenzae (metagenomic species pangenome msp_0881). It holds 53 reactions.
The model file names no subsystems; reactions are grouped by the subsystem or pathway that their identifiers have in BiGG, VMH, KEGG or MetaCyc, so a group may be only a fragment of its pathway.

1. rxn00107, EC 2.7.4.6
   ATP + 2'-Deoxy-5-hydroxymethylcytidine-5'-diphosphate <-> ADP + 2'-Deoxy-5-hydroxymethylcytidine-5'-triphosphate  (cytosol)

2. ATP:nucleoside-diphosphate phosphatransferase, EC 2.7.4.6
   ATP + UDP <-> ADP + UTP  (cytosol)

3. UTP:cytidine 5'-phosphotransferase, EC 2.7.1.48
   UTP + Cytidine -> UDP + CMP  (cytosol)

4. UTP:ammonia ligase(ADP-forming), EC 6.3.4.2
   ATP + NH3 + UTP <-> ADP + Phosphate + CTP + 2 H+  (cytosol)

5. CTP pyrophosphohydrolase, EC 3.6.1.8
   H2O + CTP -> PPi + CMP  (cytosol)

6. CTP aminohydrolase, EC 3.5.4.13
   H2O + CTP + H+ -> NH3 + UTP  (cytosol)

7. UTP:ammonia ligase(ADP-forming), EC 6.3.4.2
   H2O + ATP + L-Glutamine + UTP -> ADP + Phosphate + L-Glutamate + CTP + 2 H+  (cytosol)

8. ATP:nucleoside-diphosphate phosphatransferase, EC 2.7.4.6
   ATP + CDP <-> ADP + CTP  (cytosol)

9. Uridine triphosphate pyrophosphohydrolase, EC 3.6.1.8, 3.6.1.19
   H2O + UTP -> PPi + UMP  (cytosol)

10. ATP:nucleoside-phosphate phosphotransferase, EC 2.7.4.4, 2.7.4.14, 2.7.4.22, 2.7.4.-
   ATP + UMP <-> ADP + UDP  (cytosol)

11. Uridine 5'-monophosphate phosphohydrolase, EC 3.1.3.5, 3.1.3.5
   H2O + UMP -> Phosphate + H+ + Uridine  (cytosol)

12. ATP:uridine 5'-phosphotransferase, EC 2.7.1.48
   ATP + Uridine -> ADP + UMP  (cytosol)

13. Orotidine-5'-phosphate carboxy-lyase, EC 4.1.1.23
   H+ + Orotidylic acid <-> CO2 + UMP  (cytosol)

14. UTP:uridine 5'-phosphotransferase, EC 2.7.1.48
   UTP + Uridine -> UDP + UMP  (cytosol)

15. GTP:uridine 5'-phosphotransferase, EC 2.7.1.48
   GTP + Uridine -> GDP + UMP  (cytosol)

16. ITP:uridine 5'-phosphotransferase, EC 2.7.1.48
   ITP + Uridine -> IDP + UMP  (cytosol)

17. Uridine:orthophosphate ribosyltransferase, EC 2.4.2.2, 2.4.2.3
   Phosphate + H+ + Uridine <-> Uracil + Ribose 1-phosphate  (cytosol)

18. UMP:pyrophosphate phosphoribosyltransferase, EC 2.4.2.9
   Uracil + PRPP -> PPi + UMP  (cytosol)

19. Uracil hydro-lyase (adding D-ribose 5-phosphate), EC 4.2.1.70
   Uracil + ribose-5-phosphate -> H2O + Pseudouridine 5'-phosphate  (cytosol)

20. deoxyuridine:orthophosphate 2-deoxy-D-ribosyltransferase, EC 2.4.2.1, 2.4.2.4, 2.4.2.23, 2.4.2.2
   Phosphate + H+ + Deoxyuridine <-> Uracil + deoxyribose-1-phosphate  (cytosol)

21. dGTP:uridine 5'-phosphotransferase, EC 2.7.1.48
   dGTP + Uridine -> UMP + dGDP  (cytosol)

22. dUTP:uridine 5'-phosphotransferase, EC 2.7.1.48
   Uridine + dUTP -> UMP + dUDP  (cytosol)

23. ATP:dTMP phosphotransferase, EC 2.7.4.4, 2.7.4.9
   ATP + dUMP <-> ADP + dUDP  (cytosol)

24. ATP:nucleoside-diphosphate phosphatransferase, EC 2.7.4.6
   ATP + dUDP <-> ADP + dUTP  (cytosol)

25. dUTP nucleotidohydrolase, EC 3.6.1.19, 3.6.1.23
   H2O + dUTP -> PPi + dUMP  (cytosol)

26. 5'-nucleotidase (dUMP), EC 3.1.3.5, 3.1.3.5
   H2O + dUMP -> Phosphate + H+ + Deoxyuridine  (cytosol)

27. ATP:deoxyuridine 5'-phosphotransferase, EC 2.7.1.21
   ATP + Deoxyuridine -> ADP + dUMP  (cytosol)

28. dUTP:cytidine 5'-phosphotransferase, EC 2.7.1.48
   dUTP + Cytidine -> CMP + dUDP  (cytosol)

29. Ribonucleotide reductase: UTP, EC 1.17.4.2
   UTP + trdrd -> H2O + dUTP + trdox  (cytosol)

30. UDPglucose pyrophosphohydrolase, EC 3.6.1.8, 3.6.1.9, 3.6.1.45
   H2O + UDP-glucose -> Glucose-1-phosphate + UMP  (cytosol)

31. Cytidine-5'-monophosphate phosphoribo(deoxyribo)hydrolase, EC 3.2.2.10
   H2O + CMP <-> ribose-5-phosphate + Cytosine  (cytosol)

32. Cytosine aminohydrolase, EC 3.5.4.1
   H2O + H+ + Cytosine -> NH3 + Uracil  (cytosol)

33. Cytidine-5'-monophosphate phosphohydrolase, EC 3.1.3.5, 3.1.3.5
   H2O + CMP -> Phosphate + H+ + Cytidine  (cytosol)

34. ATP:cytidine 5'-phosphotransferase, EC 2.7.1.48
   ATP + Cytidine -> ADP + CMP  (cytosol)

35. GTP:cytidine 5'-phosphotransferase, EC 2.7.1.48
   GTP + Cytidine -> GDP + CMP  (cytosol)

36. ITP:cytidine 5'-phosphotransferase, EC 2.7.1.48
   ITP + Cytidine -> CMP + IDP  (cytosol)

37. Cytidine aminohydrolase, EC 3.5.4.5
   H2O + H+ + Cytidine -> NH3 + Uridine  (cytosol)

38. dGTP:cytidine 5'-phosphotransferase, EC 2.7.1.48
   dGTP + Cytidine -> CMP + dGDP  (cytosol)

39. ATP:CMP phosphotransferase, EC 2.7.4.14
   ATP + CMP <-> ADP + CDP  (cytosol)

40. Carbon-dioxide:L-glutamine amido-ligase (ADP-forming,, EC 6.3.5.5
   H2O + 2 ATP + L-Glutamine + H2CO3 -> 2 ADP + Phosphate + L-Glutamate + H+ + Carbamoylphosphate  (cytosol)

41. Carbamoyl-phosphate:L-aspartate carbamoyltransferase, EC 2.1.3.2
   L-Aspartate + Carbamoylphosphate -> Phosphate + 2 H+ + N-Carbamoyl-L-aspartate  (cytosol)

42. 5-Methylcytosine aminohydrolase, EC 3.5.4.1
   H2O + H+ + 5-Methylcytosine -> NH3 + Thymine  (cytosol)

43. ATP:dTMP phosphotransferase, EC 2.7.4.12, 2.7.4.9
   ATP + dTMP <-> ADP + dTDP  (cytosol)

44. Deoxycytidine aminohydrolase, EC 3.5.4.14, 3.5.4.5
   H2O + H+ + Deoxycytidine -> NH3 + Deoxyuridine  (cytosol)

45. 2',3'-Cyclic UMP 3'-nucleotidohydrolase, EC 3.1.4.16
   H2O + 2',3'-Cyclic UMP -> 3'-UMP  (cytosol)

46. Uridine 3'-monophosphate phosphohydrolase, EC 3.1.3.6
   H2O + 3'-UMP -> Phosphate + H+ + Uridine  (cytosol)

47. 2',3'-Cyclic CMP 3'-nucleotidohydrolase, EC 3.1.4.16
   H2O + 2',3'-Cyclic CMP -> 3'-CMP  (cytosol)

48. Cytidine 3'-phosphate phosphohydrolase, EC 3.1.3.6
   H2O + 3'-CMP -> Phosphate + H+ + Cytidine  (cytosol)

49. TRDR, EC 1.6.4.5, 1.8.1.9
   NADP + trdrd -> NADPH + H+ + trdox  (cytosol)

50. 2'-Deoxyuridine 5'-diphosphate:oxidized-thioredoxin, EC 1.17.4.1
   UDP + trdrd -> H2O + dUDP + trdox  (cytosol)

51. (S)-Dihydroorotate:(acceptor) oxidoreductase, EC 1.3.1.14, 1.3.99.11, 1.3.3.2
   NADH + H+ + Orotate -> NAD + S-Dihydroorotate  (cytosol)

52. (S)-dihydroorotate:quinone oxidoreductase, EC 1.3.5.2
   S-Dihydroorotate + Chinone -> Orotate + Quinol  (cytosol)

53. Orotidine-5'-phosphate:pyrophosphate phosphoribosyltransferase, EC 2.4.2.10
   PRPP + Orotate -> PPi + Orotidylic acid  (cytosol)